Ether lipid metabolism - Providencia stuartii 2017-45-35
KEGG pathway ptha00565
Organism: Providencia stuartii 2017-45-35 (Prokaryotes > Bacteria > Enterobacteria > Providencia)
Derived from the reference map by orthology, which does not show that the pathway is active here.
Class: Metabolism > Lipid metabolism

[Reactions]
* O-1-Alk-1-enyl-2-acyl-sn-glycero-3-phosphoethanolamine => 1-(1-Alkenyl)-sn-glycero-3-phosphoethanolamine. O-1-Alk-1-enyl-2-acyl-sn-glycero-3-phosphoethanolamine + H2O <=> 1-(1-Alkenyl)-sn-glycero-3-phosphoethanolamine + Carboxylate (R07379, EC 3.1.1.4). Catalysed by phospholipase A1/A2: pldA (OI982_11335).
* O-1-Alk-1-enyl-2-acyl-sn-glycero-3-phosphoethanolamine => 1-Alkenyl-2-acylglycerol. O-1-Alk-1-enyl-2-acyl-sn-glycero-3-phosphoethanolamine + H2O <=> 1-Alkenyl-2-acylglycerol + Ethanolamine phosphate (R07381, EC 3.1.4.3). Catalysed by phospholipase C: OI982_19460.
* 1-Radyl-2-acyl-sn-glycero-3-phosphocholine => 1-Organyl-2-lyso-sn-glycero-3-phosphocholine. 1-Radyl-2-acyl-sn-glycero-3-phosphocholine + H2O <=> 1-Organyl-2-lyso-sn-glycero-3-phosphocholine + Carboxylate (R07387, EC 3.1.1.4). Catalysed by phospholipase A1/A2: pldA.
